Pathway: Integrated stress response (ISR) signaling pathway - Sinorhizobium meliloti Rm41
KEGG pathway smi04156
Organism: Sinorhizobium meliloti Rm41 (Prokaryotes > Bacteria > Alphaproteobacteria > Sinorhizobium)
Derived from the reference map by orthology, which does not show that the pathway is active here.
Class: Cellular Processes > Cell growth and death

[Genes]
  htpG (BN406_05809): molecular chaperone HtpG [K04079]
  BN406_RNA00010: tRNA-Met [K14230]
  BN406_RNA00034: tRNA-Met [K14230]
  BN406_RNA00036: tRNA-Met [K14230]
  BN406_RNA00037: tRNA-Met [K14230]
  BN406_RNA00044: tRNA-Met [K14230]
  BN406_RNA00046: tRNA-Met [K14230]
  BN406_RNA00060: tRNA-Met [K14230]
  dnaK (BN406_03312): Chaperone protein DnaK [K04043]
  groL1 (BN406_00448): 60 kDa chaperonin 1 [K04077; EC 5.6.1.7]
  groL2 (BN406_00931): 60 kDa chaperonin 2 [K04077; EC 5.6.1.7]
  groL1 (BN406_04188): 60 kDa chaperonin 1 [K04077; EC 5.6.1.7]
  groL6 (BN406_04784): 60 kDa chaperonin 6 [K04077; EC 5.6.1.7]
  groL3 (BN406_05019): 60 kDa chaperonin 3 [K04077; EC 5.6.1.7]
  groL5 (BN406_05660): 60 kDa chaperonin 5 [K04077; EC 5.6.1.7]
  chaC (BN406_02517): cation transport protein [K07232; EC 4.3.2.7]
